Alanine, aspartate and glutamate metabolism - Chryseobacterium sp. PCH239
KEGG pathway chrh00250
Organism: Chryseobacterium sp. PCH239 (Prokaryotes > Bacteria > Bacteroidota > Chryseobacterium)
The steps and any description are KEGG's general ones. This genome's genes are matched to them by orthology.
Class: Metabolism > Amino acid metabolism

## Reactions
* Succinate semialdehyde => Succinate. Succinate semialdehyde + NAD+ + H2O <=> Succinate + NADH + H+ (R00713, EC 1.2.1.16). Catalysed by succinate-semialdehyde dehydrogenase / glutarate-semialdehyde dehydrogenase: KBP46_17855.
* Succinate semialdehyde => Succinate. Succinate semialdehyde + NADP+ + H2O <=> Succinate + NADPH + H+ (R00714, EC 1.2.1.16, 1.2.1.79). Catalysed by succinate-semialdehyde dehydrogenase / glutarate-semialdehyde dehydrogenase: KBP46_17855.
* L-Glutamate <=> Ammonia + 2-Oxoglutarate. L-Glutamate + NADP+ + H2O <=> 2-Oxoglutarate + Ammonia + NADPH + H+ (R00248, EC 1.4.1.4). Catalysed by glutamate dehydrogenase (NADP+): gdhA (KBP46_14260).
* L-Glutamate => L-Glutamine. ATP + L-Glutamate + Ammonia <=> ADP + Orthophosphate + L-Glutamine (R00253, EC 6.3.1.2). Catalysed by glutamine synthetase: KBP46_14030.
* L-Glutamine => Ammonia + L-Glutamate. L-Glutamine + H2O <=> L-Glutamate + Ammonia (R00256, EC 3.5.1.2, 6.3.5.5). Catalysed by glutaminase: glsA (KBP46_22165); carbamoyl-phosphate synthase large subunit: carB (KBP46_06345); carbamoyl-phosphate synthase small subunit: KBP46_06355.
* L-Glutamine => Carbamoyl phosphate. 2 ATP + L-Glutamine + HCO3- + H2O <=> 2 ADP + Orthophosphate + L-Glutamate + Carbamoyl phosphate (R00575, EC 6.3.5.5). Catalysed by carbamoyl-phosphate synthase large subunit: carB; carbamoyl-phosphate synthase small subunit: KBP46_06355.
* 2-Oxoglutaramate => 2-Oxoglutarate. 2-Oxoglutaramate + H2O <=> 2-Oxoglutarate + Ammonia (R00269, EC 3.5.1.3). Catalysed by omega-amidase: KBP46_16080.
* L-Glutamine => D-Glucosamine 6-phosphate. L-Glutamine + D-Fructose 6-phosphate <=> L-Glutamate + D-Glucosamine 6-phosphate (R00768, EC 2.6.1.16). Catalysed by glutamine---fructose-6-phosphate transaminase (isomerizing): glmS (KBP46_10365).
* L-Glutamine => 5-Phosphoribosylamine. 5-Phosphoribosylamine + Diphosphate + L-Glutamate <=> L-Glutamine + 5-Phospho-alpha-D-ribose 1-diphosphate + H2O (R01072, EC 2.4.2.14). Catalysed by amidophosphoribosyltransferase: KBP46_03480.
* (S)-1-Pyrroline-5-carboxylate <=> L-Glutamate. (S)-1-Pyrroline-5-carboxylate + NAD+ + 2 H2O <=> L-Glutamate + NADH + H+ (R00707, EC 1.2.1.88). Catalysed by 1-pyrroline-5-carboxylate dehydrogenase: pruA (KBP46_21780).
* (S)-1-Pyrroline-5-carboxylate <=> L-Glutamate. (S)-1-Pyrroline-5-carboxylate + NADP+ + 2 H2O <=> L-Glutamate + NADPH + H+ (R00708, EC 1.2.1.88). Catalysed by 1-pyrroline-5-carboxylate dehydrogenase: pruA.
* Pyruvate => L-Alanine. L-Alanine + NAD+ + H2O <=> Pyruvate + Ammonia + NADH + H+ (R00396, EC 1.4.1.1). Catalysed by alanine dehydrogenase: KBP46_07970.
* 2-Oxosuccinamate => Oxaloacetate. 2-Oxosuccinamate + H2O <=> Oxaloacetate + Ammonia (R00348, EC 3.5.1.3). Catalysed by omega-amidase: KBP46_16080.
* L-Aspartate <=> Oxaloacetate. L-Aspartate + 2-Oxoglutarate <=> Oxaloacetate + L-Glutamate (R00355, EC 2.6.1.1). Catalysed by aspartate aminotransferase: KBP46_02360, KBP46_05220, KBP46_19195.
* L-Aspartate => Oxaloacetate. L-Aspartate + H2O + Oxygen <=> Oxaloacetate + Ammonia + Hydrogen peroxide (R00357, EC 1.4.3.16). Catalysed by L-aspartate oxidase: nadB (KBP46_13450).
* L-Asparagine => L-Aspartate. L-Asparagine + H2O <=> L-Aspartate + Ammonia (R00485, EC 3.5.1.1). Catalysed by L-asparaginase: KBP46_09830; L-asparaginase / beta-aspartyl-peptidase: KBP46_01795.
* L-Aspartate => Fumarate. L-Aspartate <=> Fumarate + Ammonia (R00490, EC 4.3.1.1). Catalysed by aspartate ammonia-lyase: aspA (KBP46_08880).
* L-Aspartate <=> L-Asparagine. ATP + L-Aspartate + L-Glutamine + H2O <=> AMP + Diphosphate + L-Asparagine + L-Glutamate (R00578, EC 6.3.5.4). Catalysed by asparagine synthase (glutamine-hydrolysing): asnB (KBP46_09655), asnB (KBP46_16485), asnB (KBP46_20070).
* L-Aspartate => N6-(1,2-Dicarboxyethyl)-AMP. GTP + IMP + L-Aspartate <=> GDP + Orthophosphate + N6-(1,2-Dicarboxyethyl)-AMP (R01135, EC 6.3.4.4). Catalysed by adenylosuccinate synthase: KBP46_08750, KBP46_15215, KBP46_17725.
* N6-(1,2-Dicarboxyethyl)-AMP => Fumarate. N6-(1,2-Dicarboxyethyl)-AMP <=> Fumarate + AMP (R01083, EC 4.3.2.2). Catalysed by adenylosuccinate lyase: KBP46_00340.
* L-Aspartate => N-Carbamoyl-L-aspartate. Carbamoyl phosphate + L-Aspartate <=> Orthophosphate + N-Carbamoyl-L-aspartate (R01397, EC 2.1.3.2). Catalysed by aspartate carbamoyltransferase catalytic subunit: KBP46_06360.
* L-Aspartate => N-(L-Arginino)succinate. ATP + L-Citrulline + L-Aspartate <=> AMP + Diphosphate + N-(L-Arginino)succinate (R01954, EC 6.3.4.5). Catalysed by argininosuccinate synthase: argG (KBP46_06400).
* N-(L-Arginino)succinate => Fumarate. N-(L-Arginino)succinate <=> Fumarate + L-Arginine (R01086, EC 4.3.2.1). Catalysed by argininosuccinate lyase: argH (KBP46_06370).
